Homo sapiens (SystemsBioinformatics/ecmtool): genome-scale metabolic model of Homo sapiens
File iAB_RBC_283.xml in the GitHub repository SystemsBioinformatics/ecmtool.
This is a metabolism model of Homo sapiens in SBML format.
Redistribution and use of any part of this model from BiGG Models knowledge-base, with or without modification, are permitted provided that the following conditions are met: Redistributions of this SBML file must retain the above copyright notice, this list of conditions and the following disclaimer. Redistributions in a different form must reproduce the above copyright notice, this list of conditions and the following disclaimer in the documentation and/or other materials provided with the distribution. This model is distributed in the hope that it will be useful, but WITHOUT ANY WARRANTY; without even the implied warranty of MERCHANTABILITY or FITNESS FOR A PARTICULAR PURPOSE.
Redistributions of this SBML file must retain the above copyright notice, this list of conditions and the following disclaimer.
Redistributions in a different form must reproduce the above copyright notice, this list of conditions and the following disclaimer in the documentation and/or other materials provided with the distribution.
For specific licensing terms about this particular model and regulations of commercial use, see this model in BiGG Models knowledge-base.

The model has 469 reactions, 342 metabolites and 347 genes. Metabolites by compartment: cytosol 266, extracellular space 76.

Subsystems (reactions, genes):
- Exchange and demand reactions: 99, 0
- Transport, Extracellular: 76, 41
- Glycerophospholipid Metabolism: 67, 39
- Inositol Phosphate Metabolism: 40, 8
- Nucleotides: 19, 51
- Diacylglycerol Synthesis: 17, 10
- Glycolysis/Gluconeogenesis: 15, 23
- NAD Metabolism: 11, 7
- Pentose Phosphate Pathway: 10, 10
- Aminosugar Metabolism: 9, 10
- Fructose and Mannose Metabolism: 8, 18
- Vitamin B6 Metabolism: 8, 4
- Heme Biosynthesis: 7, 6
- Pentose and Glucuronate Interconversions: 7, 3
- Galactose metabolism: 6, 6
- Methionine Salvage: 5, 3
- Carnitine shuttle: 5, 2
- Glutathione Metabolism: 5, 9
- Riboflavin Metabolism: 4, 4
- Purine Catabolism: 4, 3
- Urea cycle/amino group metabolism: 4, 4
- Fatty acid activation: 4, 1
- Pyruvate Metabolism: 4, 3
- Thiamine Metabolism: 4, 2
- Salvage Pathway: 3, 2
- Methionine Metabolism: 3, 4
- Heme Degradation: 3, 5
- Tyrosine metabolism: 3, 2
- Citric Acid Cycle: 3, 3
- Arginine and Proline Metabolism: 2, 2
- Reactions with no subsystem: 2, 1
- Glutamate metabolism: 2, 2
- Pyrimidine Biosynthesis: 2, 1
- ROS Detoxification: 1, 1
- Ascorbate and Aldarate Metabolism: 1, 0
- Miscellaneous: 1, 3
- Eicosanoid Metabolism: 1, 1
- Pyrimidine Catabolism: 1, 1
- Phenylalanine metabolism: 1, 1
- Oxidative Phosphorylation: 1, 1
- Starch and Sucrose Metabolism: 1, 1